Pathway: Pyruvate metabolism - Herbaspirillum sp. DW155
KEGG pathway hew00620
Organism: Herbaspirillum sp. DW155 (Prokaryotes > Bacteria > Betaproteobacteria > Herbaspirillum)
The steps and any description are KEGG's general ones. This genome's genes are matched to them by orthology.
Class: Metabolism > Carbohydrate metabolism

Pyruvate oxidation, pyruvate => acetyl-CoA (module M00307, complete in this genome):
1. Pyruvate + Thiamin diphosphate => 2-(alpha-Hydroxyethyl)thiamine diphosphate. Pyruvate + Thiamin diphosphate <=> 2-(alpha-Hydroxyethyl)thiamine diphosphate + CO2 (R00014, EC 1.2.4.1). Catalysed by pyruvate dehydrogenase E1 component: aceE (HBDW_13530), mdeB (HBDW_40650).
2. 2-(alpha-Hydroxyethyl)thiamine diphosphate + Enzyme N6-(lipoyl)lysine <=> [Dihydrolipoyllysine-residue acetyltransferase] S-acetyldihydrolipoyllysine + Thiamin diphosphate (R03270, EC 1.2.4.1). Catalysed by pyruvate dehydrogenase E1 component: aceE, mdeB.
3. [Dihydrolipoyllysine-residue acetyltransferase] S-acetyldihydrolipoyllysine <=> Acetyl-CoA + Enzyme N6-(dihydrolipoyl)lysine. Acetyl-CoA + Enzyme N6-(dihydrolipoyl)lysine <=> CoA + [Dihydrolipoyllysine-residue acetyltransferase] S-acetyldihydrolipoyllysine (R02569, EC 2.3.1.12). Catalysed by pyruvate dehydrogenase E2 component (dihydrolipoyllysine-residue acetyltransferase): aceF (HBDW_13540).
- Alternative to steps 1-3: Pyruvate => Acetyl-CoA. Pyruvate + CoA + NAD+ <=> Acetyl-CoA + CO2 + NADH + H+ (R00209, EC 1.2.1.104). Catalysed by pyruvate dehydrogenase E1 component: aceE, mdeB; dihydrolipoyl dehydrogenase: lpdA (HBDW_13550), lpdA (HBDW_30870); pyruvate dehydrogenase E2 component (dihydrolipoyllysine-residue acetyltransferase): aceF.
4. Enzyme N6-(dihydrolipoyl)lysine <=> Enzyme N6-(lipoyl)lysine. Enzyme N6-(dihydrolipoyl)lysine + NAD+ <=> Enzyme N6-(lipoyl)lysine + NADH + H+ (R07618, EC 1.8.1.4). Catalysed by dihydrolipoyl dehydrogenase: lpdA.

Phosphate acetyltransferase-acetate kinase pathway, acetyl-CoA => acetate (module M00579, complete in this genome):
1. Acetyl-CoA <=> Acetyl phosphate. Acetyl-CoA + Orthophosphate <=> CoA + Acetyl phosphate (R00230, EC 2.3.1.8). Catalysed by phosphate acetyltransferase: HBDW_02250.
2. Acetyl phosphate <=> Acetate. ATP + Acetate <=> ADP + Acetyl phosphate (R00315, EC 2.7.2.1). Catalysed by acetate kinase: HBDW_02260.

CAM (Crassulacean acid metabolism), dark (module M00168, complete in this genome):
1. Phosphoenolpyruvate + CO2 => Oxaloacetate. Orthophosphate + Oxaloacetate <=> H2O + Phosphoenolpyruvate + CO2 (R00345, EC 4.1.1.31). Catalysed by phosphoenolpyruvate carboxylase: ppc (HBDW_29990).
2. Oxaloacetate <=> (S)-Malate. (S)-Malate + NAD+ <=> Oxaloacetate + NADH + H+ (R00342, EC 1.1.1.37). Catalysed by malate dehydrogenase: HBDW_30970.

Further reactions:
- (S)-Malate <=> Pyruvate + CO2. (S)-Malate + NADP+ <=> Pyruvate + CO2 + NADPH + H+ (R00216, EC 1.1.1.40). Catalysed by malate dehydrogenase (oxaloacetate-decarboxylating)(NADP+): HBDW_09780, HBDW_34950.
- Pyruvate <=> Phosphoenolpyruvate. ATP + Pyruvate + H2O <=> AMP + Phosphoenolpyruvate + Orthophosphate (R00199, EC 2.7.9.2). Catalysed by pyruvate, water dikinase: ppsA (HBDW_21310).
- Phosphoenolpyruvate => Pyruvate. ATP + Pyruvate <=> ADP + Phosphoenolpyruvate (R00200, EC 2.7.1.40). Catalysed by pyruvate kinase: pyk (HBDW_06530).
- Acetate <=> Acetyl adenylate. ATP + Acetate <=> Diphosphate + Acetyl adenylate (R00316, EC 6.2.1.1). Catalysed by acetyl-CoA synthetase: HBDW_00180, acs (HBDW_14370).
- Acetyl adenylate <=> Acetyl-CoA. Acetyl adenylate + CoA <=> AMP + Acetyl-CoA (R00236, EC 6.2.1.1). Catalysed by acetyl-CoA synthetase: HBDW_00180, acs.
- Acetyl-CoA => Acetoacetyl-CoA. 2 Acetyl-CoA <=> CoA + Acetoacetyl-CoA (R00238, EC 2.3.1.16, 2.3.1.9). Catalysed by acetyl-CoA C-acetyltransferase: HBDW_02090, HBDW_39040, HBDW_40980; acetyl-CoA acyltransferase: HBDW_09700.
- Acetyl-CoA => (S)-Malate. (S)-Malate + CoA <=> Acetyl-CoA + H2O + Glyoxylate (R00472, EC 2.3.3.9). Catalysed by malate synthase: aceB (HBDW_31500).
- Pyruvate => Acetate. Pyruvate + Ubiquinone + H2O <=> Acetate + Ubiquinol + CO2 (R03145, EC 1.2.5.1). Catalysed by pyruvate dehydrogenase (quinone): HBDW_22080.
- Acetate <=> Acetyl-CoA. Succinyl-CoA + Acetate <=> Acetyl-CoA + Succinate (R10343, EC 2.8.3.18). Catalysed by succinyl-CoA:acetate CoA-transferase: HBDW_00380.
- Acetyl-CoA => Malonyl-CoA. ATP + Acetyl-CoA + HCO3- <=> ADP + Orthophosphate + Malonyl-CoA (R00742, EC 6.4.1.2). Catalysed by acetyl-CoA carboxylase, biotin carboxylase subunit: accC (HBDW_03670), HBDW_42490; acetyl-CoA carboxylase carboxyl transferase subunit alpha: HBDW_17330; acetyl-CoA carboxylase carboxyl transferase subunit beta: accD (HBDW_33920); acetyl-CoA carboxylase biotin carboxyl carrier protein: accB (HBDW_03680), HBDW_42480.
- Acetyl-CoA => alpha-Isopropylmalate. alpha-Isopropylmalate + CoA <=> Acetyl-CoA + 3-Methyl-2-oxobutanoic acid + H2O (R01213, EC 2.3.3.13). Catalysed by 2-isopropylmalate synthase: leuA (HBDW_35650).
- Pyruvate <=> (R)-Lactate. (R)-Lactate + Quinone <=> Pyruvate + Hydroquinone (R11591, EC 1.1.5.12). Catalysed by D-lactate dehydrogenase (quinone): dld (HBDW_22340), dld (HBDW_23860).
- (R)-Lactate => Pyruvate. (R)-Lactate + 2 Ferricytochrome c <=> Pyruvate + 2 Ferrocytochrome c + 2 H+ (R00197, EC 1.1.2.4). Catalysed by D-lactate dehydrogenase (cytochrome): HBDW_39120.
- (R)-Lactate <=> Pyruvate. (R)-Lactate + NAD+ <=> Pyruvate + NADH + H+ (R00704, EC 1.1.1.28). Catalysed by D-lactate dehydrogenase (quinone): dld; D-lactate dehydrogenase: HBDW_26920.
- Phosphoenolpyruvate => Pyruvate. Nucleoside triphosphate + Pyruvate <=> NDP + Phosphoenolpyruvate (R02320, EC 2.7.1.40). Catalysed by pyruvate kinase: pyk.
- Oxaloacetate <=> Phosphoenolpyruvate. GTP + Oxaloacetate <=> GDP + Phosphoenolpyruvate + CO2 (R00431, EC 4.1.1.32). Catalysed by phosphoenolpyruvate carboxykinase (GTP): HBDW_44520.
- Oxaloacetate <=> Phosphoenolpyruvate. ITP + Oxaloacetate <=> IDP + Phosphoenolpyruvate + CO2 (R00726, EC 4.1.1.32). Catalysed by phosphoenolpyruvate carboxykinase (GTP): HBDW_44520.
- (S)-Malate <=> Fumarate. (S)-Malate <=> Fumarate + H2O (R01082, EC 4.2.1.2). Catalysed by fumarate hydratase, class I: HBDW_14350; fumarate hydratase, class II: fumC (HBDW_14080).
- (S)-Malate <=> Oxaloacetate. (S)-Malate + FAD <=> Oxaloacetate + FADH2 (R01257, EC 1.1.5.4). Catalysed by malate dehydrogenase (quinone): mqo (HBDW_43630).
- (S)-Lactate => Pyruvate. (S)-Lactate + 2 Ferricytochrome c <=> Pyruvate + 2 Ferrocytochrome c + 2 H+ (R00196, EC 1.1.2.3). Catalysed by L-lactate dehydrogenase (cytochrome): lldD (HBDW_10440), HBDW_27730, HBDW_34760.
- Ethanol <=> Acetaldehyde. Ethanol + NADP+ <=> Acetaldehyde + NADPH + H+ (R00746, EC 1.1.1.2). Catalysed by alcohol dehydrogenase (NADP+): HBDW_46320.
- Acetaldehyde <=> Acetate. Acetaldehyde + NAD+ + H2O <=> Acetate + NADH + H+ (R00710, EC 1.2.1.3). Catalysed by aldehyde dehydrogenase (NAD+): HBDW_09570, HBDW_21910, HBDW_36450, HBDW_45910.
- Acetaldehyde <=> Acetate. Acetaldehyde + NADP+ + H2O <=> Acetate + NADPH + H+ (R00711, EC 1.2.1.-). Catalysed by aldehyde dehydrogenase: HBDW_17700.
- Ethanol <=> Acetaldehyde. Ethanol + NAD+ <=> Acetaldehyde + NADH + H+ (R00754, EC 1.1.1.1). Catalysed by S-(hydroxymethyl)glutathione dehydrogenase / alcohol dehydrogenase: HBDW_28870; alcohol dehydrogenase, propanol-preferring: adhP (HBDW_07780); alcohol dehydrogenase: HBDW_36440.
- (R)-S-Lactoylglutathione => (R)-Lactate. (R)-S-Lactoylglutathione + H2O <=> Glutathione + (R)-Lactate (R01736, EC 3.1.2.6). Catalysed by hydroxyacylglutathione hydrolase: gloB (HBDW_35530).
- (R)-S-Lactoylglutathione <=> Methylglyoxal. (R)-S-Lactoylglutathione <=> Glutathione + Methylglyoxal (R02530, EC 4.4.1.5). Catalysed by lactoylglutathione lyase: gloA (HBDW_06930).
- Ethanol => Acetaldehyde. Ethanol + Ubiquinone <=> Acetaldehyde + Ubiquinol (R09479, EC 1.1.5.5). Catalysed by alcohol dehydrogenase (quinone), cytochrome c subunit: HBDW_34650, HBDW_46350.

Other genes on the map:
- HBDW_03240: glyoxylate/hydroxypyruvate reductase
- HBDW_09460: glyoxylate/hydroxypyruvate reductase
- HBDW_26670: glyoxylate/hydroxypyruvate reductase
- HBDW_30440: glyoxylate/hydroxypyruvate reductase
- HBDW_13960: D-glycerate dehydrogenase [K00090; EC 1.1.1.79, 1.1.1.81, 1.1.1.215]
- HBDW_15140: D-glycerate dehydrogenase [K00090; EC 1.1.1.79, 1.1.1.81, 1.1.1.215]
- HBDW_45190

Modules complete in this genome:
- Phosphate acetyltransferase-acetate kinase pathway, acetyl-CoA => acetate (M00579)
- CAM (Crassulacean acid metabolism), dark (M00168)
- Pyruvate oxidation, pyruvate => acetyl-CoA (M00307)
